Vitamin B6 metabolism in Helicobacter pylori BM012S
Subsystem of 1407463.3 (emmamglass/Bacterial_Pathogens_GENRE_Database), a genome-scale metabolic model of Helicobacter pylori BM012S. It holds 6 reactions and 4 genes.
The model file names no subsystems; reactions are grouped by the subsystem or pathway that their identifiers have in BiGG, VMH, KEGG or MetaCyc, so a group may be only a fragment of its pathway.
Identifiers like rhj:HZY79_12550 are KEGG genes, often of other species, which seem to stand in for this genome's matching genes.

1. NAD-dependent threonine 4-phosphate dehydrogenase, EC 1.1.1.262
   4-(Phosphonooxy)-threonine + NAD ⇌ 2-Amino-3-oxo-4-phosphonooxybutyrate + NADH + H+  (cytosol)
   Genes: rhj:HZY79_12550 or hpy:HP1583

2. rxn05116
   H+ + 2-Amino-3-oxo-4-phosphonooxybutyrate → 3-Amino-2-oxopropyl phosphate + CO2  (cytosol)
   Genes: rhj:HZY79_12550 or hpy:HP1583

3. pyridoxine 5'-phosphate synthase, EC 2.6.99.2
   3-Amino-2-oxopropyl phosphate + 1-deoxy-D-xylulose5-phosphate → Pyridoxine phosphate + 2 H2O + Phosphate + H+  (cytosol)
   Genes: heb:U063_1621

4. O-Phospho-4-hydroxy-L-threonine phospho-lyase (adding water), EC 4.2.3.1
   H2O + 4-(Phosphonooxy)-threonine → 4-Hydroxy-L-threonine + Phosphate  (cytosol)
   Genes: heb:U063_0441

5. Pyridoxine:NADP+ 4-oxidoreductase, EC 1.1.1.65
   Pyridoxol + NADP ⇌ NADPH + H+ + Pyridoxal  (cytosol)

6. ATP:pyridoxal 5'-phosphotransferase, EC 2.7.1.35
   Pyridoxal + ATP ⇌ Pyridoxal phosphate + ADP + H+  (cytosol)